bin_134 (David-Lee86/min-com-choc): cellulose degradation II (fungi)
Organism: an organism or community that the file does not name
3 reactions and 7 genes.

1. 1,4-(1,3,1,4)-beta-D-glucan 4-glucanohydrolase
   cellulose + H2O → 2 a cellodextrin  (cytosol)

2. 1,4-beta-D-glucan cellobiohydrolase
   a cellodextrin + H2O → β-D-cellobiose  (cytosol)

3. cellobiose beta-glucosidase
   β-D-cellobiose + H2O → 2 D-glucopyranose  (cytosol)
   Genes: (bin_134_contig152_120_1064_+) or (bin_134_contig545_4095_4667_+) or (bin_134_contig192_426_2120_-) or (bin_134_contig226_1462_1797_+) or (bin_134_contig192_2144_2860_-) or (bin_134_contig226_1287_1421_+) or (bin_134_contig545_3771_3986_+)